Pathway: Sulfur cycle - Vitreoscilla stercoraria
KEGG pathway vst01320
Organism: Vitreoscilla stercoraria (Prokaryotes > Bacteria > Betaproteobacteria > Vitreoscilla)
Derived from the reference map by orthology, which does not show that the pathway is active here.
Class: Pathway map

[Assimilatory sulfate reduction, sulfate => H2S (module M00176, partly present)]
1) Sulfate => Adenylyl sulfate. ATP + Sulfate <=> Diphosphate + Adenylyl sulfate (R00529, EC 2.7.7.4). Catalysed by sulfate adenylyltransferase subunit 1: LVJ81_00920; sulfate adenylyltransferase subunit 2: cysD (LVJ81_00915).
2) Adenylyl sulfate => 3'-Phosphoadenylyl sulfate. Reaction R00509. No gene is listed for this step.
3) 3'-Phosphoadenylyl sulfate => Sulfite. Thioredoxin + 3'-Phosphoadenylyl sulfate <=> Thioredoxin disulfide + Sulfite + Adenosine 3',5'-bisphosphate (R02021, EC 1.8.4.8). Catalysed by phosphoadenosine phosphosulfate reductase: LVJ81_00910.
4) Sulfite => Hydrogen sulfide. Hydrogen sulfide + 3 NADP+ + 3 H2O <=> Sulfite + 3 NADPH + 3 H+ (R00858, EC 1.8.1.2). Catalysed by sulfite reductase (NADPH) flavoprotein alpha-component: LVJ81_00925; sulfite reductase (NADPH) hemoprotein beta-component: cysI (LVJ81_00930).

[Further reactions]
Hydrogen sulfide => L-Cysteine. O-Acetyl-L-serine + Hydrogen sulfide <=> L-Cysteine + Acetate (R00897, EC 2.5.1.47). Catalysed by cysteine synthase: cysK (LVJ81_07225).

[Modules complete in this genome]
Cysteine biosynthesis, serine => cysteine (M00021)
